One subsystem of metaCycRxns (SysBioChalmers/RAVEN), a genome-scale metabolic model of an organism or community that the file does not name: 17 reactions.

1. UDPglucose 4-epimerase, EC 5.1.3.2
   UDP-glucose ⇌ UDP-D-galactopyranose

2. UDP-D-galactopyranose furanomutase, EC 5.4.99.9
   UDP-D-galactopyranose ⇌ UDP-D-galacto-1,4-furanose

3. RXN-11077, EC 2.4.1.288
   beta-D-Galf-(1->5)-beta-D-Galf-Rha-GlcNAc-P-P-C50 + 28 UDP-D-galacto-1,4-furanose → (Galf)30-Rha-GlcNAc-P-P-C50 + 28 H+ + 28 UDP

4. RXN-11091, EC 2.4.2.46
   an oxidized electron carrier + (Galf)30-Rha-GlcNAc-P-P-C50 + 3 decaprenylphosphoryl-beta-D-arabinofuranose → 3 Decaprenol phosphate + (Araf)3(Galf)30-Rha-GlcNAc-P-P-C50 + A(H2) + 4 H+

5. RXN-11093
   (Araf)48(Galf)30-Rha-GlcNAc-P-P-C50 + 6 decaprenylphosphoryl-beta-D-arabinofuranose ⇌ 6 Decaprenol phosphate + (Araf)63(Galf)30-Rha-GlcNAc-P-P-C50
   Evidence: PMID 11555614

6. RXN-11078, EC 2.4.2.45
   Decaprenol phosphate + H+ + PRPP → decaprenylphosphoryl-beta-D-5-phosphoribose + PPi

7. RXN-11079
   decaprenylphosphoryl-beta-D-5-phosphoribose + H2O → 1-O-({[(2Z,6Z,10Z,14Z,18Z,22Z,26Z,30Z,34E)-3,7,11,15,19,23,27,31,35,39-decamethyltetraconta-2,6,10,14,18,22,26,30,34,38-decaen-1-yl]oxy}phosphinato)-beta-D-ribofuranose + Phosphate

8. RXN-11080, EC 1.1.98.3
   1-O-({[(2Z,6Z,10Z,14Z,18Z,22Z,26Z,30Z,34E)-3,7,11,15,19,23,27,31,35,39-decamethyltetraconta-2,6,10,14,18,22,26,30,34,38-decaen-1-yl]oxy}phosphinato)-beta-D-ribofuranose + FAD + H+ → 1-O-({[(2Z,6Z,10Z,14Z,18Z,22Z,26Z,30Z,34E)-3,7,11,15,19,23,27,31,35,39-decamethyltetraconta-2,6,10,14,18,22,26,30,34,38-decaen-1-yl]oxy}phosphinato)-beta-D-erythro-pentofuranos-2-ulose + FADH2

9. RXN-11081, EC 1.1.1.333
   1-O-({[(2Z,6Z,10Z,14Z,18Z,22Z,26Z,30Z,34E)-3,7,11,15,19,23,27,31,35,39-decamethyltetraconta-2,6,10,14,18,22,26,30,34,38-decaen-1-yl]oxy}phosphinato)-beta-D-erythro-pentofuranos-2-ulose + NADH + H+ → decaprenylphosphoryl-beta-D-arabinofuranose + NAD

10. RXN-11094
   (Araf)36(Galf)30-Rha-GlcNAc-P-P-C50 + 31 decaprenylphosphoryl-beta-D-arabinofuranose → 31 Decaprenol phosphate + (Araf)48(Galf)30-Rha-GlcNAc-P-P-C50
   Evidence: PMID 18627460, 11555614

11. RXN-6380, EC 2.7.8.35
   Decaprenol phosphate + UDP-N-acetylglucosamine → 2-acetamido-1-O-{[({[(2Z,6Z,10Z,14Z,18Z,22Z,26Z,30Z,34E)-3,7,11,15,19,23,27,31,35,39-decamethyltetraconta-2,6,10,14,18,22,26,30,34,38-decaen-1-yl]oxy}phosphinato)oxy]phosphinato}-2-deoxy-alpha-D-glucopyranose + UMP

12. RXN-11070, EC 2.4.1.289
   2-acetamido-1-O-{[({[(2Z,6Z,10Z,14Z,18Z,22Z,26Z,30Z,34E)-3,7,11,15,19,23,27,31,35,39-decamethyltetraconta-2,6,10,14,18,22,26,30,34,38-decaen-1-yl]oxy}phosphinato)oxy]phosphinato}-2-deoxy-alpha-D-glucopyranose + dTDP-rhamnose → 6-deoxy-alpha-L-mannopyranosyl-(1->3)-2-acetamido-1-O-{[({[(2Z,6Z,10Z,14Z,18Z,22Z,26Z,30Z,34E)-3,7,11,15,19,23,27,31,35,39-decamethyltetraconta-2,6,10,14,18,22,26,30,34,38-decaen-1-yl]oxy}phosphinato)oxy]phosphinato}-2-deoxy-alpha-D-glucopyranose + H+ + dTDP
   Evidence: PMID 15294902, 19047740

13. rhamnopyranosyl-N-acetylglucosaminyl-diphospho-decaprenol beta-1,3/1,4-galactofuranosyltransferase
   6-deoxy-alpha-L-mannopyranosyl-(1->3)-2-acetamido-1-O-{[({[(2Z,6Z,10Z,14Z,18Z,22Z,26Z,30Z,34E)-3,7,11,15,19,23,27,31,35,39-decamethyltetraconta-2,6,10,14,18,22,26,30,34,38-decaen-1-yl]oxy}phosphinato)oxy]phosphinato}-2-deoxy-alpha-D-glucopyranose + UDP-D-galacto-1,4-furanose → beta-D-Galf-Rha-GlcNAc-P-P-C50 + H+ + UDP

14. rhamnopyranosyl-N-acetylglucosaminyl-diphospho-decaprenol beta-1,3/1,4-galactofuranosyltransferase
   beta-D-Galf-Rha-GlcNAc-P-P-C50 + UDP-D-galacto-1,4-furanose → beta-D-Galf-(1->5)-beta-D-Galf-Rha-GlcNAc-P-P-C50 + H+ + UDP
   Evidence: PMID 16952951, 18055597

15. RXN-11092, EC 2.4.2.47
   (Araf)30(Galf)30-Rha-GlcNAc-P-P-C50 + 3 decaprenylphosphoryl-beta-D-arabinofuranose → 3 Decaprenol phosphate + (Araf)36(Galf)30-Rha-GlcNAc-P-P-C50

16. RXN-11082
   (Araf)3(Galf)30-Rha-GlcNAc-P-P-C50 + 51 decaprenylphosphoryl-beta-D-arabinofuranose → 51 Decaprenol phosphate + (Araf)30(Galf)30-Rha-GlcNAc-P-P-C50 + 51 H+
   Evidence: PMID 11555614

17. trehalose-mono-mycolate O-mycolyltransferase
   CPD1G-1344 + Mycobacterial-Arabinogalactans → CPD1G-1531 + TRHL

Subsystem: mycolyl-arabinogalactan-peptidoglycan complex biosynthesis